ML_bin_13_pep (JianfengLiu1/Biohydrogen_GEMs_iMeta): Exchange and demand reactions
Organism: an organism or community that the file does not name
135 reactions.

Boundary reactions, extracellular space, leaves the system: Meso-2,6-Diaminoheptanedioate; 2 methylpropanoic acid; 2-Oxobutanoate; 3 AMP; 3 CMP; Guanosine 3 phosphate; 3 methylbutanoic acid; 3 UMP; 4-Aminobutanal; 5-Dehydro-D-gluconate; L Arabinitol; Acetoacetate; Acetaldehyde; N-Acetylneuraminate; R Acetoin; D-Alanine; L-Alanine; D-Alanyl-D-alanine; L-Arabinose; L-Arginine; L-Asparagine; L-Aspartate; R R 2 3 Butanediol; Benzoate; L-Carnosine; Cellobiose; Choline; Citrate; Carboxymycobactin T (R=8 carbon, final carbon is carboxyl group); CO2; Cytosine; L-Cysteine; Deoxyribose; Iron(III) chelated carboxymycobactin T (R=8 carbon, final carbon is carboxyl group); Ferrypyoverdine P putida KT2440 specific; Folate; Formate; Beta D-Galactose; D-Galactose; D-Glucose; Alpha D-glucose; D Gluconate; L-Glutamine; L-Glutamate; Glycine; D-Glyceraldehyde; Glycine betaine; Glycerol 2-phosphate; Glycerol 3-phosphate; Glycolate; Hexadecanoate (n-C16:0); L-Histidine; L-Isoleucine; Myo-Inositol; Inosine; Iron bound extracellular staphyloferrin A; Iron bound extracellular staphyloferrin B; Lactose; L-Leucine; Lipoate; L-Lysine; Maltose; Maltoheptaose; Maltohexaose; Maltotriose; D-Mannose 1-phosphate; Methanol; L-Methionine; L Methionine S oxide; D-Mannitol 1-phosphate; O2; Octadecenoate (n-C18:1); L-Phenylalanine; Propanoyl phosphate; L-Proline; Putrescine; Pyoverdine P putida specific; D-Ribose; Riboflavin C17H20N4O6; D-Sorbitol; L-Serine; Spermidine; Staphyloferrin A; Staphyloferrin B; Succinate; L-Threonine; Trehalose; L-Tryptophan; L-Tyrosine; UDP-N-acetyl-3-O-(1-carboxyvinyl)-D-glucosamine; Undecaprenyl diphosphate; Undecaprenyl phosphate; L-Valine; D-Xylose; D-Galacturonate; GLCN; D-Mannitol; Glycerol; Coniferol; D-Fructose; D-Mannose; Ornithine; Acetate; Pyruvate; Methanamine; Oxalate; Sucrose; Xylan.
Boundary reactions, extracellular space, both ways: Calcium; Chloride; Co2+; Copper; Fe2+; Iron (Fe3+); Hydrogen peroxide; H2O; Hydrogen sulfide; H+; Potassium; Magnesium; Manganese; Nitrogen; Sodium; Ammonium; Nickel; Nitrite; Nitric oxide; Phosphate; Diphosphate; Sulfur; Zinc.
Boundary reactions, cytosol, leaves the system: 4-Hydroxy-benzyl alcohol; Lipoate (protein bound); Glycolaldehyde.
Boundary reactions, cytosol, both ways: Sulfate.